One subsystem of unknown_taxon_SEED_model (freiburgermsu/CommScores), a genome-scale metabolic model of an organism or community that the file does not name: 16 reactions and 61 genes.
The model file names no subsystems; reactions are grouped by the subsystem or pathway that their identifiers have in BiGG, VMH, KEGG or MetaCyc, so a group may be only a fragment of its pathway.

reaction | equation | compartment | EC | gene rule | PMID
5-Amino-2-oxopentanoate:2-oxoglutarate aminotransferase | 2-Oxoglutarate + L-histidinol-phosphate <=> L-Glutamate + imidazole acetol-phosphate | cytosol | 2.6.1.9 | (PR1_S14_assembly.RAST.CDS.1849 or PR1_S14_assembly.RAST.CDS.1849_mRNA) and (PR1_S14_assembly.RAST.CDS.2701 or PR1_S14_assembly.RAST.CDS.2701_mRNA or PR1_S14_assembly.RAST.CDS.4702 or PR1_S14_assembly.RAST.CDS.4702_mRNA) | -
N-Formyl-L-glutamate amidohydrolase | H2O + N-Formyl-L-glutamate <=> L-Glutamate + Formate | cytosol | 3.5.1.68 | PR1_S14_assembly.RAST.CDS.321 or PR1_S14_assembly.RAST.CDS.321_mRNA | -
1 5 phospho D ribosyl ATP diphosphate phospho alpha D ribosyl transferase | ATP + PRPP => PPi + H+ + Phosphoribosyl-ATP | cytosol | 2.4.2.17 | (PR1_S14_assembly.RAST.CDS.149 or PR1_S14_assembly.RAST.CDS.149_mRNA) or PR1_S14_assembly.RAST.CDS.1847 | -
Phosphoribosyl-ATP pyrophosphohydrolase | H2O + Phosphoribosyl-ATP => PPi + 2 H+ + Phosphoribosyl-AMP | cytosol | 3.6.1.31 | PR1_S14_assembly.RAST.CDS.304 or PR1_S14_assembly.RAST.CDS.304_mRNA | -
1-(5-phospho-D-ribosyl)-AMP 1,6-hydrolase | H2O + Phosphoribosyl-AMP <=> phosphoribosylformiminoaicar-phosphate | cytosol | 3.5.4.19 | PR1_S14_assembly.RAST.CDS.303 or PR1_S14_assembly.RAST.CDS.303_mRNA or PR1_S14_assembly.RAST.CDS.927 or PR1_S14_assembly.RAST.CDS.927_mRNA | -
N 5 Phospho D ribosylformimino 5 amino 1 5 phospho D ribosyl 4 imidazolecarboxamide ketol isomerase | H+ + phosphoribosylformiminoaicar-phosphate <=> phosphoribulosylformimino-AICAR-phosphate | cytosol | 5.3.1.16 | PR1_S14_assembly.RAST.CDS.360 or PR1_S14_assembly.RAST.CDS.360_mRNA | -
Imidazole-glycerol-3-phosphate synthase | L-Glutamine + phosphoribulosylformimino-AICAR-phosphate => L-Glutamate + 2 H+ + D-erythro-imidazol-glycerol-phosphate + AICAR | cytosol | 2.4.2.-, 4.1.3.-, 4.3.2.10 | (PR1_S14_assembly.RAST.CDS.362 or PR1_S14_assembly.RAST.CDS.362_mRNA) and (PR1_S14_assembly.RAST.CDS.359 or PR1_S14_assembly.RAST.CDS.359_mRNA) and PR1_S14_assembly.RAST.CDS.359 | -
D-erythro-1-(Imidazol-4-yl)glycerol 3-phosphate hydro-lyase | D-erythro-imidazol-glycerol-phosphate => H2O + imidazole acetol-phosphate | cytosol | 4.2.1.19 | PR1_S14_assembly.RAST.CDS.363 or PR1_S14_assembly.RAST.CDS.363_mRNA | -
L-Histidinol-phosphate phosphohydrolase | H2O + L-histidinol-phosphate => Phosphate + L-Histidinol | cytosol | 3.1.3.15 | PR1_S14_assembly.RAST.CDS.1006 | -
L-Histidinol:NAD+ oxidoreductase | NAD + L-Histidinol <=> NADH + H+ + L-Histidinal | cytosol | 1.1.1.23 | PR1_S14_assembly.RAST.CDS.1848 or PR1_S14_assembly.RAST.CDS.1848_mRNA | -
L-Histidinal:NAD+ oxidoreductase | H2O + NAD + L-Histidinal => NADH + 2 H+ + L-Histidine | cytosol | 1.1.1.23 | PR1_S14_assembly.RAST.CDS.1848 or PR1_S14_assembly.RAST.CDS.1848_mRNA | -
L histidine ammonia lyase urocanate forming | L-Histidine => NH3 + Urocanate | cytosol | 4.3.1.3 | PR1_S14_assembly.RAST.CDS.2698 or PR1_S14_assembly.RAST.CDS.2698_mRNA or PR1_S14_assembly.RAST.CDS.325 or PR1_S14_assembly.RAST.CDS.325_mRNA or PR1_S14_assembly.RAST.CDS.326 or PR1_S14_assembly.RAST.CDS.326_mRNA | -
4,5-Dihydro-4-oxo-5-imidazolepropanoate hydro-lyase | H+ + 4-Imidazolone-5-propanoate <=> H2O + Urocanate | cytosol | 4.2.1.49 | PR1_S14_assembly.RAST.CDS.2697 or PR1_S14_assembly.RAST.CDS.2697_mRNA or PR1_S14_assembly.RAST.CDS.331 or PR1_S14_assembly.RAST.CDS.331_mRNA | -
4-imidazolone-5-propanoate amidohydrolase | H2O + H+ + 4-Imidazolone-5-propanoate => N-Formimino-L-glutamate | cytosol | 3.5.2.7 | PR1_S14_assembly.RAST.CDS.322 or PR1_S14_assembly.RAST.CDS.322_mRNA | -
N-Formimino-L-glutamate iminohydrolase | H2O + N-Formimino-L-glutamate <=> NH3 + N-Formyl-L-glutamate | cytosol | 3.5.3.13 | PR1_S14_assembly.RAST.CDS.334 or PR1_S14_assembly.RAST.CDS.334_mRNA | -
Imidazole acetaldehyde:NAD+ oxidoreductase | H2O + NAD + Imidazole acetaldehyde => NADH + 2 H+ + 4-Imidazoleacetate | cytosol | 1.2.1.3 | PR1_S14_assembly.RAST.CDS.2214 or PR1_S14_assembly.RAST.CDS.2214_mRNA or PR1_S14_assembly.RAST.CDS.2357 or PR1_S14_assembly.RAST.CDS.2357_mRNA or PR1_S14_assembly.RAST.CDS.2583 or PR1_S14_assembly.RAST.CDS.2583_mRNA or PR1_S14_assembly.RAST.CDS.2860 or PR1_S14_assembly.RAST.CDS.2860_mRNA or PR1_S14_assembly.RAST.CDS.2864 or PR1_S14_assembly.RAST.CDS.2864_mRNA or PR1_S14_assembly.RAST.CDS.2871 or PR1_S14_assembly.RAST.CDS.2871_mRNA or PR1_S14_assembly.RAST.CDS.3952 or PR1_S14_assembly.RAST.CDS.3952_mRNA or PR1_S14_assembly.RAST.CDS.5101 or PR1_S14_assembly.RAST.CDS.5101_mRNA or PR1_S14_assembly.RAST.CDS.628 or PR1_S14_assembly.RAST.CDS.811 or PR1_S14_assembly.RAST.CDS.811_mRNA | -

Subsystem: Histidine metabolism